1235790.0 (lanl/friendlyNets): Pyruvate metabolism
Organism: Eubacterium sp. 14-2
5 reactions and 6 genes.
The model file names no subsystems; reactions are grouped by the subsystem or pathway that their identifiers have in BiGG, VMH, KEGG or MetaCyc, so a group may be only a fragment of its pathway.

- Oxaloacetate + H+ → CO2 + Pyruvate in the cytosol. oxaloacetate carboxy-lyase (pyruvate-forming) (EC 1.1.1.38, 1.1.1.40, 4.1.1.112), encoded by EOT27211.1 or EOT27210.1.
- ATP + Phosphate + Pyruvate → PPi + AMP + Phosphoenolpyruvate + 2 H+ in the cytosol. ATP:pyruvate,phosphate phosphotransferase (EC 2.7.9.1), encoded by EOT27559.1.
- H2O + Acetylphosphate → Phosphate + Acetate + H+ in the cytosol. Acetyl phosphate phosphohydrolase (EC 3.6.1.7), encoded by EOT28691.1.
- NADP + L-Malate → NADPH + CO2 + Pyruvate in the cytosol. (S)-Malate:NADP+ oxidoreductase(oxaloacetate-decarboxylating) (EC 1.1.1.40), encoded by EOT27279.1.
- (R)-S-Lactoylglutathione ⇌ GSH + 2-Oxopropanal in the cytosol. (R)-S-Lactoylglutathione methylglyoxal-lyase (isomerizing) (EC 4.4.1.5), encoded by EOT27073.1.

Genes: EOT27211.1, EOT27210.1, EOT27559.1, EOT28691.1, EOT27279.1, EOT27073.1